One subsystem of CL_bin_1_pep (JianfengLiu1/Biohydrogen_GEMs_iMeta), a genome-scale metabolic model of an organism or community that the file does not name: 29 reactions and 5 genes.
The model file names no subsystems; reactions are grouped by the subsystem or pathway that their identifiers have in BiGG, VMH, KEGG or MetaCyc, so a group may be only a fragment of its pathway.

- AMP + Inorganic triphosphate <-> ADP + Diphosphate in the cytosol. Adenylate kinase (Inorganic triphosphate) (EC 2.7.4.3), encoded by CL_bin_1_GM001978. MetaNetX MNXR95451.
- AMP + Inorganic triphosphate <-> ADP + Diphosphate in the cytosol. Adenylate kinase (Inorganic triphosphate), encoded by CL_bin_1_GM001978.
- Cytidine + DTTP <-> CMP + DTDP + H+ in the cytosol. DTTP cytidine 5'-phosphotransferase, encoded by CL_bin_1_GM000493.
- ATP + Cytidine -> ADP + CMP + H+ in the cytosol. Cytidine kinase (ATP), encoded by CL_bin_1_GM000493.
- Cytidine + GTP -> CMP + GDP + H+ in the cytosol. Cytidine kinase (GTP), encoded by CL_bin_1_GM000493.
- Cytidine + DGTP <-> CMP + DGDP + H+ in the cytosol. Cytidylate kinase (dCMP,dGTP), encoded by CL_bin_1_GM000493.
- Cytidine + DATP -> CMP + DADP + H+ in the cytosol. DATP cytidine 5'-phosphotransferase, encoded by CL_bin_1_GM000493.
- DATP + Uridine -> DADP + UMP + H+ in the cytosol. DATP uridine 5'-phosphotransferase, encoded by CL_bin_1_GM000493.
- Cytidine + DCTP -> CMP + DCDP + H+ in the cytosol. DCTP cytidine 5'-phosphotransferase, encoded by CL_bin_1_GM000493.
- DGTP + Uridine -> DGDP + UMP + H+ in the cytosol. DGTP uridine 5'-phosphotransferase, encoded by CL_bin_1_GM000493.
- DTTP + Uridine -> DTDP + UMP + H+ in the cytosol. DTTP uridine 5'-phosphotransferase, encoded by CL_bin_1_GM000493.
- Cytidine + DUTP -> CMP + DUDP + H+ in the cytosol. DUTP cytidine 5'-phosphotransferase, encoded by CL_bin_1_GM000493.
- DUTP + Uridine -> DUDP + UMP + H+ in the cytosol. DUTP uridine 5'-phosphotransferase, encoded by CL_bin_1_GM000493.
- DITP(4-) + H2O -> DIMP C10H12N4O7P + Diphosphate + H+ in the cytosol. Nucleoside triphosphate pyrophosphorylase (ditp), encoded by CL_bin_1_GM001315.
- H2O + XTP -> Diphosphate + Xanthosine 5'-phosphate + H+ in the cytosol. Nucleoside triphosphate pyrophosphorylase (xtp), encoded by CL_bin_1_GM001315.
- DGTP + H2O -> DGMP + Diphosphate + H+ in the cytosol. Nucleoside triphosphate pyrophosphorylase (dgtp), encoded by CL_bin_1_GM001315.
- GTP + H2O -> GMP + Diphosphate + H+ in the cytosol. Nucleoside triphosphate pyrophosphorylase (gtp), encoded by CL_bin_1_GM001315.
- H2O + UTP -> Diphosphate + UMP + H+ in the cytosol. Nucleoside triphosphate pyrophosphorylase (utp), encoded by CL_bin_1_GM001315.
- H2O + ITP -> IMP + Diphosphate + H+ in the cytosol. Nucleoside triphosphate pyrophosphorylase (itp), encoded by CL_bin_1_GM001315.
- Cytidine + Phosphate <-> Cytosine + Alpha-D-Ribose 1-phosphate in the cytosol. Pyrimidine-nucleoside phosphorylase (cytosine), no gene assigned.
- ATP + Thymidine -> ADP + DTMP + H+ in the cytosol. Thymidine kinase (ATP:thymidine), encoded by CL_bin_1_GM001555.
- Cytidine + UTP -> CMP + UDP + H+ in the cytosol. UTP cytidine 5'-phosphotransferase, encoded by CL_bin_1_GM000493.
- DCTP + Uridine -> DCDP + UMP + H+ in the cytosol. DCTP uridine 5'-phosphotransferase, encoded by CL_bin_1_GM000493.
- Uridine + UTP -> UDP + UMP + H+ in the cytosol. UTP uridine 5'-phosphotransferase, encoded by CL_bin_1_GM000493.
- ATP + Uridine -> ADP + UMP + H+ in the cytosol. Uridine kinase (ATP:Uridine), encoded by CL_bin_1_GM000493.
- GTP + Uridine -> GDP + UMP + H+ in the cytosol. Uridine kinase (GTP:Uridine), encoded by CL_bin_1_GM000493.
- ITP + Uridine -> IDP + UMP + H+ in the cytosol. Uridine kinase (ITP:Uridine), encoded by CL_bin_1_GM000493.
- ATP + Deoxyuridine -> ADP + DUMP + H+ in the cytosol. Deoxyuridine kinase (ATP:Deoxyuridine), encoded by CL_bin_1_GM001555.
- DUMP + H2O -> Deoxyuridine + Phosphate in the cytosol. 5'-nucleotidase (dUMP), encoded by CL_bin_1_GM001100 or CL_bin_1_GM001555.

Genes: CL_bin_1_GM001978, CL_bin_1_GM000493, CL_bin_1_GM001555, CL_bin_1_GM001100, CL_bin_1_GM001315

Subsystem: Nucleotide Metabolism